ADP-L-glycero-beta-D-manno-heptose biosynthesis in an organism or community that the file does not name
Subsystem of output (mishakula-group/BioEMMA_article), a genome-scale metabolic model of an organism or community that the file does not name. It holds 5 reactions and 5 genes.

1. D-glycero-beta-D-manno-heptose-7-phosphate aldose-ketose-isomerase (rxn03917_c0), EC 5.3.1.28
   Sedoheptulose7-phosphate <=> D-Glycero-D-manno-heptose7-phosphate  (cytosol)
   Genes: BJKHBEAE_01952 or BJKHBEAE_03792

2. ATP:D-glycero-beta-D-manno-heptose 7-phosphate 1-phosphotransferase (rxn03918_c0), EC 2.7.1.167
   ATP + D-Glycero-D-manno-heptose7-phosphate => H+ + ADP + D-Glycero-D-manno-heptose1-7-bisphosphate  (cytosol)
   Genes: BJKHBEAE_01860

3. D-glycero-beta-D-manno-heptose 1,7-bisphosphate 7-phosphohydrolase (rxn03919_c0), EC 3.1.3.82
   H2O + D-Glycero-D-manno-heptose1-7-bisphosphate => Phosphate + D-Glycero-D-manno-heptose1-phosphate  (cytosol)
   Genes: BJKHBEAE_01692

4. ATP:D-glycero-beta-D-manno-heptose 1-phosphate adenylyltransferase (rxn03916_c0), EC 2.7.7.70
   ATP + D-Glycero-D-manno-heptose1-phosphate <=> PPi + ADP-D-glycero-D-manno-heptose  (cytosol)
   Genes: BJKHBEAE_01860

5. ADP-D-glycero-D-manno-heptose 6-epimerase (rxn03511_c0), EC 5.1.3.20
   ADP-D-glycero-D-manno-heptose <=> ADP-L-glycero-D-manno-heptose  (cytosol)
   Genes: BJKHBEAE_02158